193567.3 (emmamglass/PATHGENN): Glycine, serine and threonine metabolism
Organism: Streptococcus pyogenes SSI-1
7 reactions and 10 genes.
The model file names no subsystems; reactions are grouped by the subsystem or pathway that their identifiers have in BiGG, VMH, KEGG or MetaCyc, so a group may be only a fragment of its pathway.
Identifiers like bcl:ABC0020 are KEGG genes, often of other species, which seem to stand in for this genome's matching genes.

1. R09800, EC 3.5.4.44
   Ectoine + H2O <=> (2S)-2-acetamido-4-aminobutanoate  (cytosol)
   Genes: bcl:ABC0020 or cace:CACET_c38080

2. Aspartate-Semialdehyde Dehydrogenase, EC 1.2.1.11
   4-Phospho-L-aspartate + NADPH + H+ <=> L-Aspartate4-semialdehyde + NADP + Phosphate  (cytosol)
   Genes: kci:CKCE_0405

3. L-2,4-diaminobutyrate:2-oxoglutarate 4-aminotransferase, EC 2.6.1.-, 2.6.1.76
   L-Glutamate + L-Aspartate4-semialdehyde <=> L-2,4-Diaminobutyrate + 2-Oxoglutarate  (cytosol)
   Genes: thk:CCZ27_04215

4. dihydrolipoylprotein:NAD+ oxidoreductase, EC 1.8.1.4
   Dihydrolipolprotein + NAD <=> Lipoylprotein + NADH + H+  (cytosol)
   Genes: spg:SpyM3_0664

5. L-O-Phosphoserine phosphohydrolase, EC 3.1.3.3
   phosphoserine + H2O => Phosphate + L-Serine  (cytosol)
   Genes: obj:EIO64_02585 or pmg:P9301_05411

6. 5,10-Methylenetetrahydrofolate:glycine hydroxymethyltransferase, EC 2.1.2.1
   L-Serine + Tetrahydrofolate <=> H2O + Glycine + 5-10-Methylenetetrahydrofolate  (cytosol)
   Genes: spg:SpyM3_0803

7. L-Serine Ammonia-Lyase, EC 4.2.1.13, 4.3.1.17, 4.3.1.19
   L-Serine => NH3 + Pyruvate  (cytosol)
   Genes: spm:spyM18_2225 or spm:spyM18_2224